Cardiolipin Biosynthesis CL(14:0/15:0/15:1(9Z)/26:1(11Z)) (PW008731)

Organism: Saccharomyces cerevisiae S288C
Source: YMDB

Reactions of these enzymes among the pathway's metabolites:
1. PA(14:0/15:0) + Hydrogen Ion + Cytidine triphosphate => Pyrophosphate + CDP-DG(14:0/15:0); enzyme: Phosphatidate cytidylyltransferase (CDS1), Phosphatidate cytidylyltransferase, mitochondrial (TAM41)
2. CDP-DG(14:0/15:0) + Glycerol 3-phosphate => PGP(14:0/15:0) + Hydrogen Ion + Cytidine monophosphate; enzyme: CDP-diacylglycerol--glycerol-3-phosphate 3-phosphatidyltransferase (PGS1)
3. PGP(14:0/15:0) + Water => Phosphate + PG(14:0/15:0); enzyme: Phosphatidylglycerophosphatase GEP4, mitochondrial (GEP4)
4. PG(14:0/15:0) + CDP-DG(15:1(9Z)/26:1(11Z)) => Cytidine monophosphate + Hydrogen Ion + CL(14:0/15:0/15:1(9Z)/26:1(11Z)); enzyme: Cardiolipin synthase (CRD1)
5. CL(14:0/15:0/15:1(9Z)/26:1(11Z)) => 1-MLCL(0:0/14:0/15:0/15:1(9Z)); enzyme: Cld1p (N1P9W4)
6. 2-MLCL(14:0/15:0/15:1(9Z)/0:0) => CL(14:0/15:0/15:1(9Z)/26:1(11Z)); enzyme: Taz1p (N1NWI7)

Proteins:
Probable 1-acyl-sn-glycerol-3-phosphate acyltransferase (SLC1, YDL052C, P33333); Glycerol-3-phosphate O-acyltransferase 1 (GPT1, YBL011W, P32784); Glycerol-3-phosphate O-acyltransferase 2 (GPT2, YKR067W, P36148); Lysophospholipid acyltransferase (ALE1, YOR175C, Q08548); CDP-diacylglycerol--glycerol-3-phosphate 3-phosphatidyltransferase (PGS1, YCL004W, P25578); Phosphatidate cytidylyltransferase (CDS1, YBR029C, P38221); Cardiolipin synthase (CRD1, YDL142C, Q07560); Lipase 5 (TGL5, YOR081C, Q12043); Lipase 4 (TGL4, YKR089C, P36165); Phosphatidylglycerophosphatase GEP4, mitochondrial (GEP4, YHR100C, P38812); Taz1p (N1NWI7); Cld1p (N1P9W4); Mitochondrial distribution and morphology protein 35 (MDM35, YKL053C-A, O60200); Mitochondrial distribution and morphology protein 10 (MDM10, YAL010C, P18409); Maintenance of mitochondrial morphology protein 1 (MMM1, YLL006W, P41800); Mitochondrial distribution and morphology protein 34 (MDM34, YGL219C, P53083); Phosphatidate cytidylyltransferase, mitochondrial (TAM41, YGR046W, P53230); Protein UPS1, mitochondrial (UPS1, YLR193C, Q05776); Lysophosphatidic acid:oleoyl-CoA acyltransferase 1 (LOA1, YPR139C, Q06508); Mitochondrial distribution and morphology protein 12 (MDM12, YOL009C, Q92328)

Metabolites:
Coenzyme A; Glycerol 3-phosphate; Pyrophosphate; LPA(16:0/0:0); Cytidine triphosphate; Palmityl-CoA; Dihydroxyacetone phosphate; Cytidine monophosphate; NADPH; NADP; hexadec-2-enoyl-CoA; palmitoyl-CoA; hydron; water; phosphate; PA(16:0/16:1(9Z)); CL(14:0/15:0/15:1(9Z)/26:1(11Z)); 1-MLCL(0:0/14:0/15:0/15:1(9Z)); 2-MLCL(14:0/15:0/15:1(9Z)/0:0); CDP-DG(14:0/15:0); CDP-DG(15:1(9Z)/26:1(11Z)); PA(14:0/15:0); PGP(14:0/15:0); PG(14:0/15:0); Glycerone phosphate